Exchange and demand reactions in Acetobacterium woodii DSM 1030
Subsystem of Acetobacterium woodii DSM 1030 (klamt-lab/tkivui-metabolic-modeling), a genome-scale metabolic model of Acetobacterium woodii DSM 1030. It holds 48 reactions.

Boundary reactions, cytosol, leaves the system: P-Cresol; (2R,4S)-2-methyl-2,3,3,4-tetrahydroxytetrahydrofuran; Biomass.

Boundary reactions, extracellular space, leaves the system: Acetate.

Boundary reactions, extracellular space, both ways: Calcium; Chloride; CO2; Co2+; Copper; Fe2+; Iron (Fe3+); H+; Hydrogen; H2O; Potassium; Magnesium; Manganese; Molybdate; Ammonium; Nickel; Phosphate; Sulfate; Zinc; Na+.

Boundary reactions, extracellular space, closed by default: Ethanol; Formate; D-Glucose; L-Lactate; D-Fructose; Carbon monoxide; Citramalate; 2-Propanol; Acetone; L-Alanine; (R,R)-2,3-Butanediol; (R)-2-Acetoin; 1-Propanol; Propionate; (R)-3-Hydroxybutanoate; (R)-butane-1,3-diol; Butyrate (n-C4:0); Butanol; Hexanoate (n-C6:0); 1-Hexanol; 2-Butanone; 2-Butanol; Pyruvate; Mannitol.